output (mishakula-group/BioEMMA_article): D-xylose degradation I
Organism: an organism or community that the file does not name
7 reactions and 2 genes.

- D-Glucose <=> D-Fructose in the cytosol. D-glucose aldose-ketose-isomerase (EC 5.3.1.5), encoded by GJPNBCKF_03015.
- beta-D-Glucose <=> D-Fructose in the cytosol. D-glucose aldose-ketose-isomerase (EC 5.3.1.5), encoded by GJPNBCKF_03015.
- ALPHA-D-GLUCOSE <=> D-Fructose in the cytosol. alpha-D-Glucose aldose-ketose-isomerase (EC 5.3.1.5), encoded by GJPNBCKF_03015.
- Xylose <=> D-Lyxulose in the cytosol. D-xylose aldose-ketose-isomerase (EC 5.3.1.5), encoded by GJPNBCKF_03015.
- ATP + D-Lyxulose => H+ + ADP + D-Xylulose5-phosphate in the cytosol. ATP:D-xylulose 5-phosphotransferase (EC 2.7.1.17), encoded by GJPNBCKF_03014.
- alpha-D-Xylose <=> D-Lyxulose in the cytosol. D-xylose aldose-ketose-isomerase (EC 5.3.1.5), encoded by GJPNBCKF_03015.
- beta-D-Xylose <=> D-Lyxulose in the cytosol. D-xylose aldose-ketose-isomerase (EC 5.3.1.5), encoded by GJPNBCKF_03015.

Genes: GJPNBCKF_03015, GJPNBCKF_03014